One subsystem of AGORA2 Escherichia coli TW14301, a genome-scale metabolic model of Escherichia coli TW14301, version 2.01: 5 reactions and 6 genes.

reaction | equation | compartment | EC | gene rule | PMID
Arogenate dehydrogenase (NAD+) | L-Arogenate + NAD+ ⇌ CO2 + NADH + L-tyrosine | cytosol | 1.3.1.43 | 1005526.3.3282_10_23.peg | -
2-iminoacetate synthase | S-Adenosyl-L-methionine + NADPH + L-tyrosine ⇌ 5-Deoxyadenosine + H+ + Iminoglycine + L-methionine + NADP+ + p-Cresol | cytosol | - | 1005526.3.4758.peg | -
Tyrosine Transaminase | 2-Oxoglutarate + L-tyrosine ⇌ 3-(4-hydroxyphenyl)pyruvate + L-glutamate | cytosol | 2.6.1.1, 2.6.1.5, 2.6.1.57, 2.6.1.9 | 1005526.3.1096_16_21.peg or 1005526.3.1096_16_21.peg or 1005526.3.2628_20.peg or 1005526.3.4840_16.peg | -
prephenate dehydrogenase | NAD+ + Prephenate → 3-(4-hydroxyphenyl)pyruvate + CO2 + NADH | cytosol | 1.3.1.12 | 1005526.3.3282_10_23.peg | -
PrephenateNADP+ oxidoreductase(decarboxylating) | NADP+ + Prephenate → 3-(4-hydroxyphenyl)pyruvate + CO2 + NADPH | cytosol | 1.3.1.13 | ECTW14301_RS09015 | -

Genes: 1005526.3.4758.peg, 1005526.3.3282_10_23.peg, ECTW14301_RS09015, 1005526.3.1096_16_21.peg, 1005526.3.2628_20.peg, 1005526.3.4840_16.peg

Subsystem: Tyrosine metabolism